Fatty Acid Metabolism in an organism or community that the file does not name
Subsystem of curated_model_2017_09_19_14:51:44 (gulermalaria/iPfal17_curation), a genome-scale metabolic model of an organism or community that the file does not name. It holds 3 reactions and 2 genes.
The model file names no subsystems; reactions are grouped by the subsystem or pathway that their identifiers have in BiGG, VMH, KEGG or MetaCyc, so a group may be only a fragment of its pathway.

reaction | equation | compartment | EC | gene rule | PMID
DESAT16: stearoyl-CoA 9-desaturase | H + Nicotinamide adenine dinucleotide phosphate reduced + O2 + Palmitoyl CoA n C160CoA → 2 H2O + Hexadecenoyl CoA n C161CoA + NADP+ | cytoplasm | 1.14.19.1 | PFE0555w | -
DESAT18: stearoyl-CoA 9-desaturase | H + Nicotinamide adenine dinucleotide phosphate reduced + O2 + Stearoyl CoA n C180CoA → 2 H2O + NADP+ + Octadecenoyl CoA n C181CoA | cytoplasm | 1.14.19.1 | PFE0555w | -
LCAT1e: phosphatidylcholine-sterol O-acyltransferase | holesterol + Phosphatidylcholine → lysophosphatidylcholine + cholesterol_ester | cytoplasm | - | PFF1420w | -

Genes: PFE0555w, PFF1420w